Reactions with no subsystem in Granulibacter bethesdensis CGDNIH1 (part 2 of 2)
Subsystem of KBase model GCF_000014285.1, a genome-scale metabolic model of Granulibacter bethesdensis CGDNIH1. It holds 212 reactions and 177 genes.

reaction | equation | compartment | EC | gene rule | PMID
rxn05365_c0: 6-methyl-3-hydroxy-octanoyl-ACP hydro-lyase | 6-methyl-3-hydroxy-octanoyl-ACP → H2O + 6-methyl-trans-oct-2-enoyl-ACP | cytosol | 4.2.1.0 | - | -
rxn05434_c0: 6-methyl-trans-oct-2-enoyl-ACP:NAD+ oxidoreductase (A-specific) | NADH + H+ + 6-methyl-trans-oct-2-enoyl-ACP → NAD + 6-methyl-octanoyl-ACP | cytosol | 1.3.1.0 | GBCGDNIH1_RS01140 | -
rxn05367_c0: 6-methyl-octanoyl-ACP:malonyl-[acyl-carrier-protein] C-acyltransferase (decarboxylating) | Malonyl-acyl-carrierprotein- + 6-methyl-octanoyl-ACP → CO2 + ACP + 8-methyl-3-oxo-decanoyl-ACP | cytosol | 2.3.1.0 | GBCGDNIH1_RS05200 and GBCGDNIH1_RS11140 | -
rxn05368_c0: 8-methyl-3-oxo-decanoyl-ACP:NADP+ oxidoreductase | NADPH + H+ + 8-methyl-3-oxo-decanoyl-ACP ⇌ NADP + 8-methyl-3-hydroxy-decanoyl-ACP | cytosol | 1.1.1.0 | GBCGDNIH1_RS11150 and GBCGDNIH1_RS00285 | -
rxn05369_c0: 8-methyl-3-hydroxy-decanoyl-ACP hydro-lyase | 8-methyl-3-hydroxy-decanoyl-ACP → H2O + 8-methyl-trans-dec-2-enoyl-ACP | cytosol | 4.2.1.0 | - | -
rxn05435_c0: 8-methyl-trans-dec-2-enoyl-ACP:NAD+ oxidoreductase (A-specific) | NADH + H+ + 8-methyl-trans-dec-2-enoyl-ACP → NAD + 8-methyl-decanoyl-ACP | cytosol | 1.3.1.0 | GBCGDNIH1_RS01140 | -
rxn05371_c0: 8-methyl-decanoyl-ACP:malonyl-[acyl-carrier-protein] C-acyltransferase (decarboxylating) | Malonyl-acyl-carrierprotein- + 8-methyl-decanoyl-ACP → CO2 + ACP + 10-methyl-3-oxo-dodecanoyl-ACP | cytosol | 2.3.1.0 | GBCGDNIH1_RS05200 and GBCGDNIH1_RS11140 | -
rxn05372_c0: 10-methyl-3-oxo-dodecanoyl-ACP:NADP+ oxidoreductase | NADPH + H+ + 10-methyl-3-oxo-dodecanoyl-ACP ⇌ NADP + 10-methyl-3-hydroxy-dodecanoyl-ACP | cytosol | 1.1.1.0 | GBCGDNIH1_RS11150 and GBCGDNIH1_RS00285 | -
rxn05373_c0: 10-methyl-3-hydroxy-dodecanoyl-ACP hydro-lyase | 10-methyl-3-hydroxy-dodecanoyl-ACP → H2O + 10-methyl-trans-dodec-2-enoyl-ACP | cytosol | 4.2.1.0 | - | -
rxn05436_c0: 10-methyl-trans-dodec-2-enoyl-ACP:NAD+ oxidoreductase (A-specific) | NADH + H+ + 10-methyl-trans-dodec-2-enoyl-ACP → NAD + 10-methyl-dodecanoyl-ACP | cytosol | 1.3.1.0 | GBCGDNIH1_RS01140 | -
rxn05375_c0: 10-methyl-dodecanoyl-ACP:malonyl-[acyl-carrier-protein] C-acyltransferase (decarboxylating) | Malonyl-acyl-carrierprotein- + 10-methyl-dodecanoyl-ACP → CO2 + ACP + 12-methyl-3-oxo-tetra-decanoyl-ACP | cytosol | 2.3.1.0 | GBCGDNIH1_RS05200 and GBCGDNIH1_RS11140 | -
rxn05376_c0: 12-methyl-3-oxo-tetra-decanoyl-ACP:NADP+ oxidoreductase | NADPH + H+ + 12-methyl-3-oxo-tetra-decanoyl-ACP ⇌ NADP + 12-methyl-3-hydroxy-tetra-decanoyl-ACP | cytosol | 1.1.1.0 | GBCGDNIH1_RS11150 and GBCGDNIH1_RS00285 | -
rxn05377_c0: 12-methyl-3-hydroxy-tetra-decanoyl-ACP hydro-lyase | 12-methyl-3-hydroxy-tetra-decanoyl-ACP → H2O + 12-methyl-trans-tetra-dec-2-enoyl-ACP | cytosol | 4.2.1.0 | - | -
rxn05437_c0: 12-methyl-trans-tetra-dec-2-enoyl-ACP:NAD+ oxidoreductase (A-specific) | NADH + H+ + 12-methyl-trans-tetra-dec-2-enoyl-ACP → NAD + 12-methyl-tetra-decanoyl-ACP | cytosol | 1.3.1.0 | GBCGDNIH1_RS01140 | -
rxn05379_c0: 12-methyl-tetra-decanoyl-ACP:malonyl-[acyl-carrier-protein] C-acyltransferase (decarboxylating) | Malonyl-acyl-carrierprotein- + 12-methyl-tetra-decanoyl-ACP → CO2 + ACP + 14-methyl-3-oxo-hexa-decanoyl-ACP | cytosol | 2.3.1.0 | GBCGDNIH1_RS05200 and GBCGDNIH1_RS11140 | -
rxn05380_c0: 14-methyl-3-oxo-hexa-decanoyl-ACP:NADP+ oxidoreductase | NADPH + H+ + 14-methyl-3-oxo-hexa-decanoyl-ACP ⇌ NADP + 14-methyl-3-hydroxy-hexa-decanoyl-ACP | cytosol | 1.1.1.0 | GBCGDNIH1_RS11150 and GBCGDNIH1_RS00285 | -
rxn05381_c0: 14-methyl-3-hydroxy-hexa-decanoyl-ACP hydro-lyase | 14-methyl-3-hydroxy-hexa-decanoyl-ACP → H2O + 14-methyl-trans-hexa-dec-2-enoyl-ACP | cytosol | 4.2.1.0 | - | -
rxn05438_c0: 14-methyl-trans-hexa-dec-2-enoyl-ACP:NAD+ oxidoreductase (A-specific) | NADH + H+ + 14-methyl-trans-hexa-dec-2-enoyl-ACP → NAD + 14-methyl-hexa-decanoyl-ACP | cytosol | 1.3.1.0 | GBCGDNIH1_RS01140 | -
rxn13783_c0: DNA replication | → DNA replication | cytosol | - | GBCGDNIH1_RS06250 and GBCGDNIH1_RS01050 and GBCGDNIH1_RS00815 and GBCGDNIH1_RS10415 and GBCGDNIH1_RS06255 and GBCGDNIH1_RS00035 and GBCGDNIH1_RS05100 and GBCGDNIH1_RS04125 and GBCGDNIH1_RS02160 and GBCGDNIH1_RS09435 and GBCGDNIH1_RS06550 and GBCGDNIH1_RS01660 and GBCGDNIH1_RS06440 and GBCGDNIH1_RS01325 and GBCGDNIH1_RS01650 and GBCGDNIH1_RS05520 and GBCGDNIH1_RS03485 and GBCGDNIH1_RS11525 | -
rxn12637_c0: aminopeptidase | H2O + gly-asp-L ⇌ Glycine + L-Aspartate | cytosol | 3.4.13.18 | GBCGDNIH1_RS08355 or GBCGDNIH1_RS11110 or GBCGDNIH1_RS03445 or GBCGDNIH1_RS01640 | -
rxn12846_c0: Gly-Phe aminopeptidase | H2O + Gly-Phe ⇌ Glycine + L-Phenylalanine | cytosol | 3.4.11.2 | GBCGDNIH1_RS08355 or GBCGDNIH1_RS11110 or GBCGDNIH1_RS03445 or GBCGDNIH1_RS01640 | -
rxn12641_c0: aminopeptidase | H2O + L-alanylglycine ⇌ Glycine + L-Alanine | cytosol | 3.4.13.18 | GBCGDNIH1_RS08355 or GBCGDNIH1_RS11110 or GBCGDNIH1_RS03445 or GBCGDNIH1_RS01640 | -
rxn12847_c0: Gly-Try aminopeptidase | H2O + Gly-Tyr ⇌ Glycine + L-Tyrosine | cytosol | 3.4.11.2 | GBCGDNIH1_RS08355 or GBCGDNIH1_RS11110 or GBCGDNIH1_RS03445 or GBCGDNIH1_RS01640 | -
rxn12646_c0: aminopeptidase | H2O + Gly-Gln ⇌ Glycine + L-Glutamine | cytosol | 3.4.13.18 | GBCGDNIH1_RS08355 or GBCGDNIH1_RS11110 or GBCGDNIH1_RS03445 or GBCGDNIH1_RS01640 | -
rxn12844_c0: Gly-Cys aminopeptidase | H2O + Gly-Cys ⇌ Glycine + L-Cysteine | cytosol | 3.4.11.2 | GBCGDNIH1_RS08355 or GBCGDNIH1_RS11110 or GBCGDNIH1_RS03445 or GBCGDNIH1_RS01640 | -
rxn12634_c0: methionyl aminopeptidase | H2O + gly-glu-L ⇌ L-Glutamate + Glycine | cytosol | - | GBCGDNIH1_RS08355 or GBCGDNIH1_RS11110 or GBCGDNIH1_RS03445 or GBCGDNIH1_RS01640 | -
rxn01210_c0: 10-Formyltetrahydrofolate:L-glutamate ligase (ADP-forming) | ATP + L-Glutamate + 10-Formyltetrahydrofolate → ADP + Phosphate + H+ + 10-Formyl-THF-L-glutamate | cytosol | 6.3.2.12, 6.3.2.17 | GBCGDNIH1_RS10175 | -
rxn12640_c0: methionyl aminopeptidase | H2O + ala-L-glu-L ⇌ L-Glutamate + L-Alanine | cytosol | - | GBCGDNIH1_RS08355 or GBCGDNIH1_RS11110 or GBCGDNIH1_RS03445 or GBCGDNIH1_RS01640 | -
rxn02339_c0: 4-Hydroxy-L-glutamate:2-oxoglutarate aminotransferase | 2-Oxoglutarate + 4-Hydroxy-L-glutamate ⇌ L-Glutamate + 4-Hydroxy-2-oxoglutarate | cytosol | 2.6.1.23 | GBCGDNIH1_RS03655 and GBCGDNIH1_RS03660 and GBCGDNIH1_RS07315 | -
rxn02792_c0: gamma-glutamyltranspeptidase family protein | L-Glutamate + H+ + L-3-Cyanoalanine → H2O + CO2 + gamma-Glutamyl-3-aminopropiononitrile | cytosol | 2.3.2.2 | GBCGDNIH1_RS05725 and GBCGDNIH1_RS05005 and GBCGDNIH1_RS01955 | -
rxn12644_c0: methionyl aminopeptidase | H2O + ala-L-Thr-L ⇌ L-Alanine + L-Threonine | cytosol | - | GBCGDNIH1_RS08355 or GBCGDNIH1_RS11110 or GBCGDNIH1_RS03445 or GBCGDNIH1_RS01640 | -
rxn12639_c0: aminopeptidase | H2O + Ala-Gln ⇌ L-Alanine + L-Glutamine | cytosol | 3.4.13.18 | GBCGDNIH1_RS08355 or GBCGDNIH1_RS11110 or GBCGDNIH1_RS03445 or GBCGDNIH1_RS01640 | -
rxn12633_c0: aminopeptidase | H2O + ala-L-asp-L ⇌ L-Alanine + L-Aspartate | cytosol | 3.4.13.18 | GBCGDNIH1_RS08355 or GBCGDNIH1_RS11110 or GBCGDNIH1_RS03445 or GBCGDNIH1_RS01640 | -
rxn12642_c0: aminopeptidase | H2O + Ala-His ⇌ L-Alanine + L-Histidine | cytosol | 3.4.13.18 | GBCGDNIH1_RS08355 or GBCGDNIH1_RS11110 or GBCGDNIH1_RS03445 or GBCGDNIH1_RS01640 | -
rxn12636_c0: methionyl aminopeptidase | H2O + H+ + met-L-ala-L ⇌ L-Alanine + L-Methionine | cytosol | - | GBCGDNIH1_RS08355 or GBCGDNIH1_RS11110 or GBCGDNIH1_RS03445 or GBCGDNIH1_RS01640 | -
rxn12635_c0: aminopeptidase | H2O + Gly-Met ⇌ Glycine + L-Methionine | cytosol | 3.4.13.18 | GBCGDNIH1_RS08355 or GBCGDNIH1_RS11110 or GBCGDNIH1_RS03445 or GBCGDNIH1_RS01640 | -
rxn12845_c0: Gly-Leu aminopeptidase | H2O + Gly-Leu ⇌ Glycine + L-Leucine | cytosol | 3.4.11.2 | GBCGDNIH1_RS08355 or GBCGDNIH1_RS11110 or GBCGDNIH1_RS03445 or GBCGDNIH1_RS01640 | -
rxn12645_c0: methionyl aminopeptidase | H2O + gly-asn-L ⇌ Glycine + L-Asparagine | cytosol | - | GBCGDNIH1_RS08355 or GBCGDNIH1_RS11110 or GBCGDNIH1_RS03445 or GBCGDNIH1_RS01640 | -
rxn11944_c0: Methyltransferase | S-Adenosyl-L-methionine + Tetrahydropteroyltri-L-glutamate → S-Adenosyl-homocysteine + H+ + 5-Methyltetrahydropteroyltri-L-glutamate | cytosol | 2.1.1.- | GBCGDNIH1_RS04020 | -
rxn10060_c0: NAD kinase (dTTP) | NAD + TTP ⇌ NADP + H+ + dTDP | cytosol | 2.7.1.23 | GBCGDNIH1_RS01700 | -
rxn10307_c0: palmitoyl-lipoteichoic acid synthesis (n=24), linked, N-acetylglucosamine substituted | 24 UDP-N-acetylglucosamine + Palmitoyllipoteichoic acid (n=24), linked, unsubstituted ⇌ 24 UDP + Palmitoyllipoteichoic acid (n=24), linked, N-acetyl-D-glucosamine | cytosol | 2.7.8.- | GBCGDNIH1_RS00820 | -
rxn12638_c0: methionyl aminopeptidase | H2O + gly-pro-L → Glycine + L-Proline | cytosol | - | GBCGDNIH1_RS08355 or GBCGDNIH1_RS11110 or GBCGDNIH1_RS03445 or GBCGDNIH1_RS01640 | -
rxn02268_c0: (S)-2-methylbutanoyl-CoA:oxygen 2,3-oxidoreductase | O2 + 2 2-Methylbutyryl-CoA → 2 H2O + 2 Tiglyl-CoA | cytosol | 1.3.99.2 | GBCGDNIH1_RS11610 | -
rxn10314_c0: anteisopentadecanoyl-lipoteichoic acid synthesis (n=24), linked, N-acetylglucosamine substituted | 24 UDP-N-acetylglucosamine + Anteisopentadecanoyllipoteichoic acid (n=24), linked, unsubstituted ⇌ 24 UDP + Anteisopentadecanoyllipoteichoic acid (n=24), linked, N-acetyl-D-glucosamine | cytosol | 2.7.8.- | GBCGDNIH1_RS00820 | -
rxn05229_c0: NCAIR synthetase and NCAIR mutase | ATP + H2CO3 + AIR → ADP + Phosphate + H+ + 5'-Phosphoribosyl-4-carboxy-5-aminoimidazole | cytosol | - | GBCGDNIH1_RS06970 and GBCGDNIH1_RS06975 | -
rxn10067_c0: FMN-dependent monooxygenase (hexanesulfonate) | O2 + FMNH2 + hexanesulfonate → H2O + FMN + H+ + Sulfite + hexanal | cytosol | - | GBCGDNIH1_RS01300 | -
rxn05902_c0: sulphite reductase | 3 H2O + H2S + 3 Oxidizedferredoxin ⇌ 6 H+ + Sulfite + 3 Reducedferredoxin | cytosol | 1.8.7.1 | GBCGDNIH1_RS04655 | -
rxn05450_c0: 14-methyl-trans-pentadec-2-enoyl-ACP:NAD+ oxidoreductase (A-specific) | NADH + H+ + 14-methyl-trans-pentadec-2-enoyl-ACP → NAD + 14-methyl-pentadecanoyl-ACP | cytosol | 1.3.1.0 | GBCGDNIH1_RS01140 | -
rxn09997_c0: 4-amino-5-hydroxymethyl-2-methylpyrimidine synthetase | H2O + AIR ⇌ 0.5 O2 + Phosphate + H+ + Glycolaldehyde + Toxopyrimidine | cytosol | - | GBCGDNIH1_RS00545 | -
rxn06673_c0: Acetyl-CoA:carbon-dioxide ligase (ADP-forming) | Acetyl-CoA + Carboxybiotin-carboxyl-carrier protein → Malonyl-CoA + Holo-[carboxylase] | cytosol | 6.4.1.2 | GBCGDNIH1_RS10180 and GBCGDNIH1_RS03150 | -
rxn05448_c0: 10-methyl-trans-undec-2-enoyl-ACP:NAD+ oxidoreductase (A-specific) | NADH + H+ + 10-methyl-trans-undec-2-enoyl-ACP → NAD + 10-methyl-undecanoyl-ACP | cytosol | 1.3.1.0 | GBCGDNIH1_RS01140 | -
rxn05425_c0: 10-methyl-undecanoyl-ACP:malonyl-[acyl-carrier-protein] C-acyltransferase (decarboxylating) | Malonyl-acyl-carrierprotein- + 10-methyl-undecanoyl-ACP → CO2 + ACP + 12-methyl-3-oxo-tridecanoyl-ACP | cytosol | 2.3.1.0 | GBCGDNIH1_RS05200 and GBCGDNIH1_RS11140 | -
rxn05426_c0: 12-methyl-3-oxo-tridecanoyl-ACP:NADP+ oxidoreductase | NADPH + H+ + 12-methyl-3-oxo-tridecanoyl-ACP ⇌ NADP + 12-methyl-3-hydroxy-tridecanoyl-ACP | cytosol | 1.1.1.0 | GBCGDNIH1_RS11150 and GBCGDNIH1_RS00285 | -
rxn05446_c0: 6-methyl-trans-hept-2-enoyl-ACP:NAD+ oxidoreductase (A-specific) | NADH + H+ + 6-methyl-trans-hept-2-enoyl-ACP → NAD + 6-methyl-heptanoyl-ACP | cytosol | 1.3.1.0 | GBCGDNIH1_RS01140 | -
rxn05417_c0: 6-methyl-heptanoyl-ACP:malonyl-[acyl-carrier-protein] C-acyltransferase (decarboxylating) | Malonyl-acyl-carrierprotein- + 6-methyl-heptanoyl-ACP → CO2 + ACP + 8-methyl-3-oxo-nonanoyl-ACP | cytosol | 2.3.1.0 | GBCGDNIH1_RS05200 and GBCGDNIH1_RS11140 | -
rxn05418_c0: 8-methyl-3-oxo-nonanoyl-ACP:NADP+ oxidoreductase | NADPH + H+ + 8-methyl-3-oxo-nonanoyl-ACP ⇌ NADP + 8-methyl-3-hydroxy-nonanoyl-ACP | cytosol | 1.1.1.0 | GBCGDNIH1_RS11150 and GBCGDNIH1_RS00285 | -
rxn09562_c0: guanylate kinase (GMP:dATP) | H+ + dATP + GMP ⇌ GDP + dADP | cytosol | - | GBCGDNIH1_RS11125 | -
rxn13784_c0: RNA transcription | → RNA transcription | cytosol | - | GBCGDNIH1_RS12095 and GBCGDNIH1_RS03700 and GBCGDNIH1_RS11520 and GBCGDNIH1_RS02805 and GBCGDNIH1_RS08505 and GBCGDNIH1_RS05085 and GBCGDNIH1_RS08245 and GBCGDNIH1_RS02800 and GBCGDNIH1_RS02950 | -
rxn00058_c0: Ferrocytochrome-c:oxygen oxidoreductase | O2 + 4 H+ + 4 Cytochrome c2+ ⇌ 2 H2O + 4 Cytochrome c3+ | cytosol | 1.7.2.1, 1.9.3.1 | (GBCGDNIH1_RS11395 and GBCGDNIH1_RS04490) or GBCGDNIH1_RS11390 or GBCGDNIH1_RS11345 | -
rxn05735_c0: aldehyde dehydrogenase (aminoacetaldehyde, NAD) | H2O + NAD + Aminoacetaldehyde → NADH + Glycine + 2 H+ | cytosol | - | GBCGDNIH1_RS05245 | -
rxn12643_c0: aminopeptidase | H2O + Ala-Leu → L-Alanine + L-Leucine | cytosol | 3.4.13.18 | GBCGDNIH1_RS08355 or GBCGDNIH1_RS11110 or GBCGDNIH1_RS03445 or GBCGDNIH1_RS01640 | -
rxn13782_c0: Protein biosynthesis | → Protein biosynthesis | cytosol | - | GBCGDNIH1_RS05685 and GBCGDNIH1_RS02945 and GBCGDNIH1_RS02815 and GBCGDNIH1_RS08595 and GBCGDNIH1_RS08170 and GBCGDNIH1_RS07660 and GBCGDNIH1_RS02910 and GBCGDNIH1_RS05525 and GBCGDNIH1_RS02920 and GBCGDNIH1_RS03090 and GBCGDNIH1_RS01075 and GBCGDNIH1_RS03130 and GBCGDNIH1_RS04895 and GBCGDNIH1_RS07655 and GBCGDNIH1_RS00810 and GBCGDNIH1_RS02905 and GBCGDNIH1_RS06460 and GBCGDNIH1_RS02855 and GBCGDNIH1_RS04110 and GBCGDNIH1_RS03695 and GBCGDNIH1_RS07665 and GBCGDNIH1_RS10610 and GBCGDNIH1_RS00025 and GBCGDNIH1_RS04885 and GBCGDNIH1_RS02810 and GBCGDNIH1_RS07670 and GBCGDNIH1_RS04955 and GBCGDNIH1_RS11175 and GBCGDNIH1_RS02955 and GBCGDNIH1_RS02875 and GBCGDNIH1_RS02940 and GBCGDNIH1_RS12210 and GBCGDNIH1_RS05190 and GBCGDNIH1_RS06545 and GBCGDNIH1_RS02870 and GBCGDNIH1_RS02785 and GBCGDNIH1_RS06930 and GBCGDNIH1_RS02915 and GBCGDNIH1_RS06995 and GBCGDNIH1_RS02840 and GBCGDNIH1_RS10625 and GBCGDNIH1_RS02845 and GBCGDNIH1_RS04525 and GBCGDNIH1_RS06420 and GBCGDNIH1_RS03520 and GBCGDNIH1_RS04170 and GBCGDNIH1_RS08500 and GBCGDNIH1_RS02850 and GBCGDNIH1_RS02795 and GBCGDNIH1_RS02890 and GBCGDNIH1_RS04890 and GBCGDNIH1_RS02710 and GBCGDNIH1_RS02885 and GBCGDNIH1_RS04800 and GBCGDNIH1_RS02825 and GBCGDNIH1_RS02790 and GBCGDNIH1_RS02925 and GBCGDNIH1_RS02900 and GBCGDNIH1_RS11170 and GBCGDNIH1_RS02395 and GBCGDNIH1_RS02830 and GBCGDNIH1_RS11165 and GBCGDNIH1_RS02835 and GBCGDNIH1_RS09850 and GBCGDNIH1_RS06310 and GBCGDNIH1_RS02860 and GBCGDNIH1_RS02865 and GBCGDNIH1_RS04960 and GBCGDNIH1_RS02895 and GBCGDNIH1_RS02880 and GBCGDNIH1_RS08515 and GBCGDNIH1_RS08600 and GBCGDNIH1_RS11880 and GBCGDNIH1_RS05825 | -
rxn00137_c0: Adenosine 3',5'-bisphosphate 3'-phosphohydrolase | H2O + Adenosine 3-5-bisphosphate → Phosphate + AMP | cytosol | 3.1.3.7 | GBCGDNIH1_RS11105 | -
rxn08470_c0: FMNH2-dependent monooxygenase (butanesulfonate) | O2 + FMNH2 + butanesulfonate → H2O + FMN + H+ + Sulfite + Butanal | cytosol | 1.14.14.5 | GBCGDNIH1_RS01300 | -
rxn10012_c0: acyl-CoA dehydrogenase (decanoyl-CoA) | NADH + H+ + (2E)-Decenoyl-CoA → NAD + Decanoyl-CoA | cytosol | - | GBCGDNIH1_RS11610 | -
rxn00547_c0: ATP:D-fructose 6-phosphotransferase | ATP + D-Fructose ⇌ ADP + H+ + D-fructose-6-phosphate | cytosol | 2.7.1.1, 2.7.1.4 | GBCGDNIH1_RS02070 | -
rxn00559_c0: D-mannose-6-phosphate aldose-ketose-isomerase | D-mannose-6-phosphate ⇌ D-fructose-6-phosphate | cytosol | 5.3.1.8 | GBCGDNIH1_RS01845 | -
rxn00558_c0: D-glucose-6-phosphate aldose-ketose-isomerase | D-glucose-6-phosphate ⇌ D-fructose-6-phosphate | cytosol | 5.3.1.9 | GBCGDNIH1_RS04380 | -
rxn02187_c0: 2-Acetolactate methylmutase | ALCTT ⇌ 2-Oxo-3-hydroxyisovalerate | cytosol | 5.4.99.3 | GBCGDNIH1_RS07535 | -
rxn05460_c0: 3-Oxooctodecanoyl-ACP:malonyl-[acyl-carrier-protein] C-acyltransferase (decarboxylating) | hexadecanoyl-acp + Malonyl-acyl-carrierprotein- → CO2 + ACP + 3-Oxooctodecanoyl-ACP | cytosol | 2.3.1.0 | GBCGDNIH1_RS05200 and GBCGDNIH1_RS11140 | -
rxn05461_c0: 3-Hydroxyoctodecanoyl-ACP:NADP+ oxidoreductase | NADPH + H+ + 3-Oxooctodecanoyl-ACP ⇌ NADP + 3-Hydroxyoctodecanoyl-ACP | cytosol | 1.1.1.0 | GBCGDNIH1_RS11150 and GBCGDNIH1_RS00285 | -
rxn10313_c0: isopentadecanoyl-lipoteichoic acid synthesis (n=24), linked, N-acetylglucosamine substituted | 24 UDP-N-acetylglucosamine + Isopentadecanoyllipoteichoic acid (n=24), linked, unsubstituted ⇌ 24 UDP + Isopentadecanoyllipoteichoic acid (n=24), linked, N-acetyl-D-glucosamine | cytosol | 2.7.8.- | GBCGDNIH1_RS00820 | -
rxn04132_c0: rxn04132 | H2O + 5-Hydroxyisourate → CO2 + H+ + (R)-Allantoin | cytosol | - | - | -
rxn10310_c0: isoheptadecanoyl-lipoteichoic acid synthesis (n=24), linked, N-acetylglucosamine substituted | 24 UDP-N-acetylglucosamine + Isoheptadecanoyllipoteichoic acid (n=24), linked, unsubstituted ⇌ 24 UDP + Isoheptadecanoyllipoteichoic acid (n=24), linked, N-acetyl-D-glucosamine | cytosol | 2.7.8.- | GBCGDNIH1_RS00820 | -
rxn09978_c0: beta-glucosidase (methyl-alpha-D-glucoside) | H2O + alpha-Methyl-D-glucoside ⇌ D-Glucose + Methanol | cytosol | 3.2.1.21 | GBCGDNIH1_RS04450 | -
rxn09979_c0: beta-glucosidase | H2O + beta-Methylglucoside ⇌ D-Glucose + Methanol | cytosol | 3.2.1.21 | GBCGDNIH1_RS04450 | -
rxn00847_c0: rxn00847 | Pyrroloquinoline-quinone + Methanol → Formaldehyde + PQQH2 | cytosol | 1.1.99.8 | GBCGDNIH1_RS00620 and GBCGDNIH1_RS09715 and GBCGDNIH1_RS01785 and GBCGDNIH1_RS03315 | -
rxn12206_c0: malonate carboxy-lyase (biotin-independent/biotin-dependent) | H+ + Malonate → CO2 + Acetate | cytosol | 4.1.1.88, 4.1.1.89 | GBCGDNIH1_RS03960 | -
rxn05445_c0: 4-methyl-trans-pent-2-enoyl-ACP:NAD+ oxidoreductase (A-specific) | NADH + H+ + 4-methyl-trans-pent-2-enoyl-ACP → NAD + 4-methyl-pentanoyl-ACP | cytosol | 1.3.1.0 | GBCGDNIH1_RS01140 | -
rxn05413_c0: 4-methyl-pentanoyl-ACP:malonyl-[acyl-carrier-protein] C-acyltransferase (decarboxylating) | Malonyl-acyl-carrierprotein- + 4-methyl-pentanoyl-ACP → CO2 + ACP + 6-methyl-3-oxo-heptanoyl-ACP | cytosol | 2.3.1.0 | GBCGDNIH1_RS05200 and GBCGDNIH1_RS11140 | -
rxn05414_c0: 6-methyl-3-oxo-heptanoyl-ACP:NADP+ oxidoreductase | NADPH + H+ + 6-methyl-3-oxo-heptanoyl-ACP ⇌ NADP + 6-methyl-3-hydroxy-heptanoyl-ACP | cytosol | 1.1.1.0 | GBCGDNIH1_RS11150 and GBCGDNIH1_RS00285 | -
rxn05449_c0: 12-methyl-trans-tridec-2-enoyl-ACP:NAD+ oxidoreductase (A-specific) | NADH + H+ + 12-methyl-trans-tridec-2-enoyl-ACP → NAD + 12-methyl-tridecanoyl-ACP | cytosol | 1.3.1.0 | GBCGDNIH1_RS01140 | -
rxn05429_c0: 12-methyl-tridecanoyl-ACP:malonyl-[acyl-carrier-protein] C-acyltransferase (decarboxylating) | Malonyl-acyl-carrierprotein- + 12-methyl-tridecanoyl-ACP → CO2 + ACP + 14-methyl-3-oxo-pentadecanoyl-ACP | cytosol | 2.3.1.0 | GBCGDNIH1_RS05200 and GBCGDNIH1_RS11140 | -
rxn05430_c0: 14-methyl-3-oxo-pentadecanoyl-ACP:NADP+ oxidoreductase | NADPH + H+ + 14-methyl-3-oxo-pentadecanoyl-ACP ⇌ NADP + 14-methyl-3-hydroxy-pentadecanoyl-ACP | cytosol | 1.1.1.0 | GBCGDNIH1_RS11150 and GBCGDNIH1_RS00285 | -
rxn07438_c0: peptide-methionine:thioredoxin-disulfide S-oxidoreductase | H2O + trdox + Peptide-L-methionine ⇌ trdrd + Peptide-L-methionine (R)-S-oxide | cytosol | 1.8.4.12 | GBCGDNIH1_RS10900 | -
rxn10202_c0: glycerol-3-phosphate: acyl-coa acyltransferase (16:0) | H+ + Glycerol-3-phosphate + Palmitoyl-CoA → CoA + 1-hexadecanoyl-sn-glycerol 3-phosphate | cytosol | 2.3.1.15 | GBCGDNIH1_RS04135 and GBCGDNIH1_RS05195 | -
rxn10211_c0: palmitoyl-1-acylglycerol-3-phosphate O-acyltransferase | Palmitoyl-CoA + 1-hexadecanoyl-sn-glycerol 3-phosphate → CoA + 1,2-dihexadecanoyl-sn-glycerol 3-phosphate | cytosol | 2.3.1.51 | GBCGDNIH1_RS00680 and GBCGDNIH1_RS00605 | -
rxn03236_c0: 4a-hydroxytetrahydrobiopterin hydro-lyase | 4a-Hydroxytetrahydrobiopterin ⇌ H2O + Dihydrobiopterin | cytosol | 4.2.1.96 | GBCGDNIH1_RS03990 | -
rxn10309_c0: stearoyl-lipoteichoic acid synthesis (n=24), linked, N-acetylglucosamine substituted | 24 UDP-N-acetylglucosamine + Stearoyllipoteichoic acid (n=24), linked, unsubstituted ⇌ 24 UDP + Stearoyllipoteichoic acid (n=24), linked, N-acetyl-D-glucosamine | cytosol | 2.7.8.- | GBCGDNIH1_RS00820 | -
rxn01241_c0: Dihydrolipoamide:NAD+ oxidoreductase | NAD + Dihydrolipoamide ⇌ NADH + H+ + Lipoamide | cytosol | 1.8.1.4 | GBCGDNIH1_RS03690 or GBCGDNIH1_RS10445 or GBCGDNIH1_RS06085 | -
rxn10315_c0: isohexadecanoyl-lipoteichoic acid synthesis (n=24), linked, N-acetylglucosamine substituted | 24 UDP-N-acetylglucosamine + Isohexadecanoyllipoteichoic acid (n=24), linked, unsubstituted ⇌ 24 UDP + Isohexadecanoyllipoteichoic acid (n=24), linked, N-acetyl-D-glucosamine | cytosol | 2.7.8.- | GBCGDNIH1_RS00820 | -
rxn11938_c0: Formylmethanofuran:(NAD) oxidoreductase | H2O + NAD + Formylmethanofuran → NADH + CO2 + Methanofuran | cytosol | 1.2.99.5 | GBCGDNIH1_RS04010 or (GBCGDNIH1_RS03995 and GBCGDNIH1_RS04000) | -
rxn05447_c0: 8-methyl-trans-non-2-enoyl-ACP:NAD+ oxidoreductase (A-specific) | NADH + H+ + 8-methyl-trans-non-2-enoyl-ACP → NAD + 8-methyl-nonanoyl-ACP | cytosol | 1.3.1.0 | GBCGDNIH1_RS01140 | -
rxn05421_c0: 8-methyl-nonanoyl-ACP:malonyl-[acyl-carrier-protein] C-acyltransferase (decarboxylating) | Malonyl-acyl-carrierprotein- + 8-methyl-nonanoyl-ACP → CO2 + ACP + 10-methyl-3-oxo-undecanoyl-ACP | cytosol | 2.3.1.0 | GBCGDNIH1_RS05200 and GBCGDNIH1_RS11140 | -
rxn05422_c0: 10-methyl-3-oxo-undecanoyl-ACP:NADP+ oxidoreductase | NADPH + H+ + 10-methyl-3-oxo-undecanoyl-ACP ⇌ NADP + 10-methyl-3-hydroxy-undecanoyl-ACP | cytosol | 1.1.1.0 | GBCGDNIH1_RS11150 and GBCGDNIH1_RS00285 | -
rxn05740_c0: 1,4-alpha-glucan-branching enzyme | Phosphate + Glycogen ⇌ Glucose-1-phosphate + glycogen(n-1) | cytosol | - | GBCGDNIH1_RS12205 | -
rxn10013_c0: acyl-CoA dehydrogenase (dodecanoyl-CoA) | NADH + H+ + (2E)-Dodecenoyl-CoA → NAD + Lauroyl-CoA | cytosol | - | GBCGDNIH1_RS11610 | -
rxn04133_c0: rxn04133 | H2O + 5-Hydroxyisourate → CO2 + H+ + Allantoin | cytosol | - | - | -
rxn01819_c0: Nomega,Nomega'-dimethyl-L-arginine dimethylamidohydrolase | H2O + NG,NG-Dimethyl-L-arginine → Citrulline + (CH3)2NH | cytosol | 3.5.3.18 | GBCGDNIH1_RS06105 | -
rxn00231_c0: Acetamide amidohydrolase | H2O + Acetamide → NH3 + Acetate | cytosol | 3.5.1.4 | GBCGDNIH1_RS01705 and GBCGDNIH1_RS09300 | -
rxn10308_c0: myristoyl-lipoteichoic acid synthesis (n=24), linked, N-acetylglucosamine substituted | 24 UDP-N-acetylglucosamine + Myristoyllipoteichoic acid (n=24), linked, unsubstituted ⇌ 24 UDP + Myristoyllipoteichoic acid (n=24), linked, N-acetyl-D-glucosamine | cytosol | 2.7.8.- | GBCGDNIH1_RS00820 | -
rxn06526_c0: protein-dithiol:NADP+ oxidoreductase | NADP + Protein dithiol ⇌ NADPH + H+ + Protein disulfide | cytosol | 1.8.1.8 | GBCGDNIH1_RS00755 | -
rxn00950_c0: Cystathionine L-homocysteine-lyase (deaminating) | H2O + Cystathionine → NH3 + Pyruvate + Homocysteine | cytosol | 4.4.1.8 | GBCGDNIH1_RS04980 | -
rxn02185_c0: 2-Acetolactate pyruvate-lyase (carboxylating) | TPP + ALCTT ⇌ Pyruvate + 2-Hydroxyethyl-ThPP | cytosol | 2.2.1.6 | GBCGDNIH1_RS07545 and GBCGDNIH1_RS07540 | -
rxn03194_c0: (S)-2-Aceto-2-hydroxybutanoate pyruvate-lyase (carboxylating) | 2-Oxobutyrate + 2-Hydroxyethyl-ThPP ⇌ TPP + 2-Aceto-2-hydroxybutanoate | cytosol | 2.2.1.6 | GBCGDNIH1_RS07545 and GBCGDNIH1_RS07540 | -
rxn05464_c0: trans-Octodec-2-enoyl-ACP:NAD+ oxidoreductase (A-specific) | NADH + H+ + trans-Octodec-2-enoyl-ACP → NAD + Octodecanoyl-ACP | cytosol | 1.3.1.0 | GBCGDNIH1_RS01140 | -
rxn10312_c0: isotetradecanoyl-lipoteichoic acid synthesis (n=24), linked, N-acetylglucosamine substituted | 24 UDP-N-acetylglucosamine + Isotetradecanoyllipoteichoic acid (n=24), linked, unsubstituted ⇌ 24 UDP + Isotetradecanoyllipoteichoic acid (n=24), linked, N-acetyl-D-glucosamine | cytosol | 2.7.8.- | GBCGDNIH1_RS00820 | -
rxn12225_c0: 2-octaprenylphenol hydroxylase | O2 + 2 2-Octaprenylphenol → 2 2-Octaprenyl-6-hydroxyphenol | cytosol | - | - | -
rxn12224_c0: 2-octaprenyl-6-methoxyphenol hydroxylase | O2 + 2-Octaprenyl-6-methoxyphenol → H2O + 2-Octaprenyl-6-methoxy-1,4-benzoquinone | cytosol | - | - | -
rxn12008_c0: rxn12008 | Isopentenyldiphosphate + all-trans-Heptaprenyl diphosphate → PPi + H+ + Farnesylfarnesylgeraniol | cytosol | 2.5.1.- | - | -
rxn04675_c0: menaquinone biosynthesis protein-related | 2-Oxoglutarate + H+ + Isochorismate → CO2 + Pyruvate + SHCHC | cytosol | 2.5.1.64, 4.1.1.71, 4.1.3.- | - | -